Arnold2014 (HAHerrmann/FluxSamplingComparison): nucleotide metabolism
Organism: Arabidopsis thaliana
20 reactions and 21 genes.

- Adenosine triphosphate + Adenosine 5-phosphate → 2 Adenosine diphosphate in the cytosol. adenylate kinase (EC 2.7.4.3), encoded by ADK [AT2G37250] or AT5G50370 or ADK1 [AT5G63400].
- Adenosine triphosphate + Adenosine 5-phosphate → 2 Adenosine diphosphate in the chloroplast. adenylate kinase (EC 2.7.4.3), encoded by AT5G35170 or ADK [AT2G37250] or AMK2 [AT5G47840].
- Adenosine triphosphate + Guanosine diphosphate → H+, proton + Adenosine diphosphate + Guanosine triphosphate in the chloroplast. Nucleoside-diphosphate kinase (EC 2.7.4.6), encoded by 6*(NDPK1 [AT4G09320] or NDPK2 [AT5G63310]). PMID 18823588.
- Adenosine triphosphate + H+, proton + Guanosine 5-phosphate → Adenosine diphosphate + Guanosine diphosphate in the cytosol. guanylate kinase (EC 2.7.4.8), encoded by GK-1 [AT2G41880] or AGK2 [AT3G57550].
- Reduced thioredoxin + Guanosine diphosphate → H2O, water + Oxidized thioredoxin + 2-Deoxyguanosine 5-diphosphate in the cytosol. Ribonucleoside-diphosphate reductase (EC 1.17.4.1), encoded by 2*(RNR1 [AT2G21790]) and 2*(RNR2A [AT3G23580] or TSO2 [AT3G27060]).
- H2O, water + Cytidine triphosphate → Orthophosphate + Cytidine diphosphate in the cytosol. Nucleoside-triphosphatase (EC 3.6.1.15), encoded by APY1 [AT3G04080].
- Reduced thioredoxin + Cytidine diphosphate → H2O, water + Oxidized thioredoxin + 2-Deoxycytidine 5-diphosphate in the cytosol. Ribonucleoside-diphosphate reductase (EC 1.17.4.1), encoded by 2*(RNR1 [AT2G21790]) and 2*(RNR2A [AT3G23580] or TSO2 [AT3G27060]).
- H2O, water + 2-Deoxyuridine 5-triphosphate → 2 H+, proton + Diphosphate, Pyrophosphate + 2-Deoxyuridine 5-monophosphate in the cytosol. Deoxyuridine-triphosphatase (EC 3.6.1.23), encoded by 3*(DUT1 [AT3G46940]).
- Adenosine triphosphate + H+, proton + Uridine 5-phosphate → Adenosine diphosphate + Uridine diphosphate in the cytosol. UMP/CMP kinase (EC 2.7.4.14), encoded by PYR6 [AT5G26667].
- Uridine diphosphate + Reduced thioredoxin → H2O, water + Oxidized thioredoxin + 2-Deoxyuridine 5-diphosphate in the cytosol. Ribonucleoside-diphosphate reductase (EC 1.17.4.1), encoded by 2*(RNR1 [AT2G21790]) and 2*(RNR2A [AT3G23580] or TSO2 [AT3G27060]).
- Adenosine triphosphate + 2-Deoxyuridine 5-diphosphate → Adenosine diphosphate + 2-Deoxyuridine 5-triphosphate in the cytosol. Nucleoside-diphosphate kinase (EC 2.7.4.6), encoded by 6*(NDPK1 [AT4G09320] or NDPK2 [AT5G63310]). PMID 18823588.
- Adenosine triphosphate + Uridine diphosphate → Adenosine diphosphate + H+, proton + Uridine triphosphate in the cytosol. Nucleoside-diphosphate kinase (EC 2.7.4.6), encoded by 6*(NDPK1 [AT4G09320] or NDPK2 [AT5G63310]). PMID 18823588.
- Adenosine diphosphate + H+, proton + Reduced thioredoxin → H2O, water + Oxidized thioredoxin + 2-Deoxyadenosine 5-diphosphate in the cytosol. Ribonucleoside-diphosphate reductase (EC 1.17.4.1), encoded by 2*(RNR1 [AT2G21790]) and 2*(RNR2A [AT3G23580] or TSO2 [AT3G27060]).
- Adenosine triphosphate + 2-Deoxyadenosine 5-diphosphate → Adenosine diphosphate + 2-Deoxyadenosine 5-triphosphate in the cytosol. Nucleoside-diphosphate kinase (EC 2.7.4.6), encoded by 6*(NDPK1 [AT4G09320] or NDPK2 [AT5G63310]). PMID 18823588.
- Adenosine triphosphate + H+, proton + 2-Deoxythymidine 5-monophosphate → Adenosine diphosphate + 2-Deoxythymidine 5-diphosphate in the cytosol. Thymidine monophosphate kinase (EC 2.7.4.9), encoded by ZEU1 [AT5G59440].
- Adenosine triphosphate + 2-Deoxythymidine 5-diphosphate → Adenosine diphosphate + 2-Deoxythymidine 5-triphosphate in the cytosol. Nucleoside-diphosphate kinase (EC 2.7.4.6), encoded by 6*(NDPK1 [AT4G09320] or NDPK2 [AT5G63310]). PMID 18823588.
- 5,10-Methylenetetrahydrofolate + 2-Deoxyuridine 5-monophosphate → Dihydrofolate + 2-Deoxythymidine 5-monophosphate in the cytosol. Thymidylate synthase (EC 2.1.1.45), encoded by THY-1 [AT2G16370] or AT2G21550.
- Adenosine triphosphate + 2-Deoxycytidine 5-diphosphate → Adenosine diphosphate + 2-Deoxycytidine 5-triphosphate in the cytosol. Nucleoside-diphosphate kinase (EC 2.7.4.6), encoded by 6*(NDPK1 [AT4G09320] or NDPK2 [AT5G63310]). PMID 18823588.
- Adenosine triphosphate + 2-Deoxyguanosine 5-diphosphate → Adenosine diphosphate + 2-Deoxyguanosine 5-triphosphate in the cytosol. Nucleoside-diphosphate kinase (EC 2.7.4.6), encoded by 6*(NDPK1 [AT4G09320] or NDPK2 [AT5G63310]). PMID 18823588.
- Adenosine triphosphate + Guanosine diphosphate → Adenosine diphosphate + H+, proton + Guanosine triphosphate in the cytosol. Nucleoside-diphosphate kinase (EC 2.7.4.6), encoded by 6*(NDPK1 [AT4G09320] or NDPK2 [AT5G63310]). PMID 18823588.

Genes: ADK, AT5G50370, ADK1, AT5G35170, AMK2, GK-1, AGK2, PYR6, APY1, 2*, RNR1, RNR2A, TSO2, 3*, DUT1, THY-1, AT2G21550, ZEU1, 6*, NDPK1, NDPK2